AGORA2 Aeromonas veronii AMC35: Pyrimidine catabolism
Organism: Aeromonas veronii AMC35
17 reactions and 21 genes.

reaction | equation | compartment | EC | gene rule | PMID
2DOHMC5DPT: ATP:2-deoxy-5-hydroxymethylcytidine-5-diphosphate phosphotransferase | 2-Deoxy-5-hydroxymethylcytidine-5-diphosphate + ATP <=> 2-Deoxy-5-hydroxymethylcytidine-5-triphosphate + ADP | cytosol | - | ndk | -
5HMDOCPT: ATP:5-hydroxymethyldeoxycytidylate phosphotransferase | 2-Deoxy-5-hydroxymethylcytidine-5-diphosphate + ADP <=> 2-Deoxy-5-hydroxymethylcytidine 5-phosphate + ATP | cytosol | - | WP_041235128.1 | -
CSND: Cytosine Deaminase | cytosine + H2O + H+ => Ammonium + uracil | cytosol | 3.5.4.1 | HMPREF1170_RS02500 or WP_005357265.1 | -
PYNP2r: Pyrimidine-Nucleoside Phosphorylase (Uracil) | phosphate + Uridine <=> alpha-D-Ribose 1-phosphate + uracil | cytosol | 2.4.2.2, 2.4.2.3 | udp or WP_005362224.1 or HMPREF1170_RS08790 | -
DCTPAH: dCTP aminohydrolase (dUMP-forming) | dCTP + 2 H2O => dUMP + Ammonium + Diphosphate | cytosol | - | HMPREF1170_RS11905 or WP_005333283.1 | -
NTD1: 5-Nucleotidase (dUMP) | dUMP + H2O => Deoxyuridine + phosphate | cytosol | 3.1.3.5, 3.1.3.89 | (HMPREF1170_RS17490 or HMPREF1170_RS13720 or HMPREF1170_RS06485) or HMPREF1170_RS18950 | -
DHPM1: Dihydropyrimidinase (5, 6-Dihydrouracil) | 5,6-dihydrouracil + H2O => N-carbamoyl-beta-alaninate + H+ | cytosol | 3.5.2.2 | WP_041235155.1 | -
DHPM2: Dihydropyrimidinase (Dihydrothymine) | 5,6-dihydrothymine + H2O => 3-Ureidoisobutyrate + H+ | cytosol | 3.5.2.2 | WP_041235155.1 | -
DUTPDP: DUTP Diphosphatase | dUTP + H2O => dUMP + H+ + Diphosphate | cytosol | 3.6.1.-, 3.6.1.23, 3.6.1.9 | (HMPREF1170_RS02870 or WP_005357383.1) or (HMPREF1170_RS01730 or WP_005355537.1) | -
MCSNAH1r: 5-Methylcytosine aminohydrolase | 5-Methylcytosine + H2O + H+ => Ammonium + Thymine | cytosol | 3.5.4.1 | WP_005357265.1 or HMPREF1170_RS02500 | -
TMDPP: Thymidine Phosphorylase | phosphate + Thymidine <=> 2-Deoxy-D-ribose 1-phosphate + Thymine | cytosol | 2.4.2.2, 2.4.2.4 | WP_005358033.1 or HMPREF1170_RS05220 | -
NTD2: 5-Nucleotidase (UMP) | H2O + UMP => phosphate + Uridine | cytosol | 3.1.3.5 | HMPREF1170_RS06485 or HMPREF1170_RS17490 or HMPREF1170_RS13720 | -
NTD3: 5-Nucleotidase (dCMP) | dCMP + H2O => Deoxycytidine + phosphate | cytosol | 3.1.3.5, 3.1.3.89 | HMPREF1170_RS17490 or HMPREF1170_RS13720 or HMPREF1170_RS06485 | -
DCYTD: Deoxycytidine Deaminase | Deoxycytidine + H2O + H+ => Deoxyuridine + Ammonium | cytosol | 3.5.4.5 | (HMPREF1170_RS11905 or WP_005333283.1) or HMPREF1170_RS10935 | -
NTD4: 5-Nucleotidase (CMP) | CMP + H2O => Cytidine + phosphate | cytosol | 3.1.3.5, 3.1.3.91 | HMPREF1170_RS06485 or HMPREF1170_RS17490 or HMPREF1170_RS13720 | -
CYTD: Cytidine Deaminase | Cytidine + H2O + H+ => Ammonium + Uridine | cytosol | 3.5.4.5 | (HMPREF1170_RS11905 or WP_005333283.1) or HMPREF1170_RS10935 | -
NTD5: 5-Nucleotidase (dTMP) | dTMP + H2O => phosphate + Thymidine | cytosol | 3.1.3.35, 3.1.3.5, 3.1.3.89 | HMPREF1170_RS17490 or HMPREF1170_RS13720 or HMPREF1170_RS06485 | -

Genes: ndk, WP_041235128.1, HMPREF1170_RS02500, WP_005357265.1, HMPREF1170_RS11905, WP_005333283.1, HMPREF1170_RS10935, WP_041235155.1, HMPREF1170_RS02870, WP_005357383.1, HMPREF1170_RS01730, WP_005355537.1, HMPREF1170_RS17490, HMPREF1170_RS13720, HMPREF1170_RS06485, HMPREF1170_RS18950, udp, WP_005362224.1, HMPREF1170_RS08790, WP_005358033.1, HMPREF1170_RS05220